One subsystem of EMBL GEMs Olegusella massiliensis KHD7, a genome-scale metabolic model of Olegusella massiliensis KHD7: 28 reactions and 7 genes.
The model file names no subsystems; reactions are grouped by the subsystem or pathway that their identifiers have in BiGG, VMH, KEGG or MetaCyc, so a group may be only a fragment of its pathway.

- Acetaldehyde [extracellular space] ⇌ Acetaldehyde [cytosol]. Acetaldehyde reversible transport, spontaneous (no gene).
- Phosphoenolpyruvate [cytosol] + N-Acetyl-D-mannosamine [extracellular space] → N-Acetyl-D-mannosamine 6-phosphate [cytosol] + Pyruvate [cytosol]. N-acetyl-D-mannosamine transport via PTS, no gene assigned.
- D Arabinose [extracellular space] ⇌ D Arabinose [cytosol]. D arabinose reversible transport, no gene assigned.
- Benzoate [extracellular space] ⇌ Benzoate [cytosol]. Benzoate transport (diffusion), spontaneous (no gene).
- ATP [cytosol] + 2 Calcium [cytosol] + H2O [cytosol] → ADP [cytosol] + Phosphate [cytosol] + 2 Calcium [extracellular space] + H+ [extracellular space]. CAATPS, encoded by WP_082911226.1.
- Choline [extracellular space] + H+ [extracellular space] ⇌ Choline [cytosol] + H+ [cytosol]. Choline transport via proton symport, no gene assigned.
- CO2 [extracellular space] ⇌ CO2 [cytosol]. CO2 transporter via diffusion, spontaneous (no gene).
- ATP [cytosol] + H2O [cytosol] + Meso-2,6-Diaminoheptanedioate [extracellular space] → Meso-2,6-Diaminoheptanedioate [cytosol] + ADP [cytosol] + H+ [cytosol] + Phosphate [cytosol]. M-diaminopimelic acid ABC transport, no gene assigned.
- H+ [extracellular space] + D-Lactate [extracellular space] ⇌ H+ [cytosol] + D-Lactate [cytosol]. D lactate transport via proton symport, encoded by WP_068539534.1.
- Ethanolamine [extracellular space] ⇌ Ethanolamine [cytosol]. Ethanolamine transport via diffusion  extracellular, no gene assigned.
- D-Glyceraldehyde [extracellular space] ⇌ D-Glyceraldehyde [cytosol]. Glyceraldehyde facilitated diffusion, no gene assigned.
- Guanosine [extracellular space] + H+ [extracellular space] → Guanosine [cytosol] + H+ [cytosol]. Guanosine transport in via proton symport, no gene assigned.
- Guanine [extracellular space] + H+ [extracellular space] → Guanine [cytosol] + H+ [cytosol]. Guanine reversible transport via proton symport, encoded by WP_021735319.1.
- H2O [extracellular space] ⇌ H2O [cytosol]. H2O transport via diffusion, spontaneous (no gene).
- Hydrogen sulfide [extracellular space] ⇌ Hydrogen sulfide [cytosol]. H2St, spontaneous (no gene).
- H+ [extracellular space] + Hypoxanthine [extracellular space] → H+ [cytosol] + Hypoxanthine [cytosol]. Hypoxanthine reversible transport via proton symport, encoded by WP_021735319.1.
- H+ [extracellular space] + Potassium [extracellular space] → H+ [cytosol] + Potassium [cytosol]. Potassium reversible transport  via proton symport, encoded by WP_082911112.1.
- H+ [extracellular space] + L-Methionine [extracellular space] ⇌ H+ [cytosol] + L-Methionine [cytosol]. L methionine reversible transport via proton symport, no gene assigned.
- Sodium [cytosol] + H+ [extracellular space] → H+ [cytosol] + Sodium [extracellular space]. Sodium proton antiporter  HNA is 11, encoded by WP_068540293.1 or WP_082911133.1.
- Ammonium [extracellular space] ⇌ Ammonium [cytosol]. Ammonia reversible transport, spontaneous (no gene).
- Nitric oxide [extracellular space] ⇌ Nitric oxide [cytosol]. NO transport (diffusion), no gene assigned.
- O2 [extracellular space] ⇌ O2 [cytosol]. O2 transport  diffusion, spontaneous (no gene).
- Ornithine [extracellular space] ⇌ Ornithine [cytosol]. Ornithine transport via diffusion, no gene assigned.
- H+ [extracellular space] + Phosphate [extracellular space] ⇌ H+ [cytosol] + Phosphate [cytosol]. Phosphate reversible transport via symport, encoded by WP_068539527.1.
- H+ [extracellular space] + (R)-Pantothenate [extracellular space] ⇌ H+ [cytosol] + (R)-Pantothenate [cytosol]. Pantothenate reversible transport via proton symport, no gene assigned.
- H+ [extracellular space] + Thiamin [extracellular space] → H+ [cytosol] + Thiamin [cytosol]. Thiamine transport in via proton symport, no gene assigned.
- Xanthine [extracellular space] ⇌ Xanthine [cytosol]. Xanthine reversible transport, no gene assigned.
- H+ [extracellular space] + Xanthosine [extracellular space] ⇌ H+ [cytosol] + Xanthosine [cytosol]. Xanthosine transport in via proton symport, no gene assigned.

Subsystem: Transport, extracellular